AGORA2 Escherichia coli PA45: Purine catabolism
Organism: Escherichia coli PA45
14 reactions and 15 genes.

reaction | equation | compartment | EC | gene rule | PMID
5AIZCDC: 5aizc decarboxylase | 5-amino-1-(5-phospho-D-ribosyl)imidazole-4-carboxylate + H+ => 5-amino-1-(5-phospho-D-ribosyl)imidazole + CO2 | cytosol | 4.1.1.21 | (BD57_RS22050 and BD57_RS22045) or BD57_RS22050 or BD57_RS22045 | -
ADA: Adenosine Deaminase | Adenosine + H2O + H+ => Inosine + Ammonium | cytosol | 3.5.4.4 | BD57_RS14445 | -
PUNP5: Purine-Nucleoside Phosphorylase (Inosine) | Inosine + phosphate <=> Hypoxanthine + alpha-D-Ribose 1-phosphate | cytosol | 2.4.2.1, 2.4.2.15 | BD57_RS24900 | -
PUNP6: Purine-Nucleoside Phosphorylase (Deoxyinosine) | Deoxyinosine + phosphate <=> 2-Deoxy-D-ribose 1-phosphate + Hypoxanthine | cytosol | 2.4.2.1, 2.4.2.4 | BD57_RS24900 | -
PUNP2: Purine-Nucleoside Phosphorylase (Deoxyadenosine) | 2-deoxyadenosine + phosphate <=> 2-Deoxy-D-ribose 1-phosphate + Adenine | cytosol | 2.4.2.1 | BD57_RS24900 | -
PUNP4: Purine-Nucleoside Phosphorylase (Deoxyguanosine) | Deoxyguanosine + phosphate <=> 2-Deoxy-D-ribose 1-phosphate + Guanine | cytosol | 2.4.2.1, 2.4.2.4 | BD57_RS24900 | -
GUAD: Guanine Deaminase | Guanine + H2O + H+ => Ammonium + Xanthine | cytosol | 3.5.4.3 | BD57_RS07395 | -
XPPTr: Xanthine phosphoribosyltransferase, reversible | Diphosphate + Xanthosine 5-phosphate <=> 5-Phospho-alpha-D-ribose 1-diphosphate + Xanthine | cytosol | 2.4.2.22, 2.4.2.8 | BD57_RS24215 or BD57_RS23520 | -
r0502: Xanthine:NAD+ Oxidoreductase | H2O + NAD+ + Xanthine => H+ + NADH + Urate | cytosol | 1.17.1.4 | BD57_RS23330 or (BD57_RS07475 and BD57_RS07470 and BD57_RS07465) | -
PUNP3: Purine-Nucleoside Phosphorylase (Guanosine) | Guanosine + phosphate <=> Guanine + alpha-D-Ribose 1-phosphate | cytosol | 2.4.2.1, 2.4.2.15 | BD57_RS24900 | -
ADNUC: adenosine hydrolase | Adenosine + H2O => Adenine + D-ribose | cytosol | 3.2.2.8 | BD57_RS10785 or BD57_RS24675 | -
NTD11: 5-Nucleotidase (IMP) | H2O + IMP => Inosine + phosphate | cytosol | 3.1.3.5, 3.1.3.99 | BD57_RS22285 | -
URDGLYCD: ureidoglycolate dehydrogenase | NAD+ + (-)-Ureidoglycolate => H+ + NADH + Oxalureate | cytosol | 1.1.1.154 | BD57_RS22075 | -
URDGLYCR: (S)-urdglyc[c]:nad[c]P+ oxidoreductase | NADP+ + (-)-Ureidoglycolate <=> H+ + NADPH + Oxalureate | cytosol | 1.1.1.154 | BD57_RS22075 | -